Cardiolipin Biosynthesis CL(i-12:0/i-15:0/i-16:0/i-17:0) (SMP0052223, PW053131)

Organism: Homo sapiens
Category: Disease

Description:
Cardiolipin (CL) is an important component of the inner mitochondrial membrane where it constitutes about 20% of the total lipid composition. It is essential for the optimal function of numerous enzymes that are involved in mitochondrial energy metabolism. (Wikipedia) Cardiolipin biosynthesis occurs mainly in the mitochondria, but there also exists an alternative synthesis route for CDP-diacylglycerol that takes place in the endoplasmic reticulum. This second route may supplement this pathway. All membrane-localized enzymes are coloured dark green in the image. First, dihydroxyacetone phosphate (or glycerone phosphate) from glycolysis is used by the cytosolic enzyme glycerol-3-phosphate dehydrogenase [NAD(+)] to synthesize sn-glycerol 3-phosphate. Second, the mitochondrial outer membrane enzyme glycerol-3-phosphate acyltransferase esterifies an acyl-group to the sn-1 position of sn-glycerol 3-phosphate to form 1-acyl-sn-glycerol 3-phosphate (lysophosphatidic acid or LPA). Third, the enzyme 1-acyl-sn-glycerol-3-phosphate acyltransferase converts LPA into phosphatidic acid (PA or 1,2-diacyl-sn-glycerol 3-phosphate) by esterifying an acyl-group to the sn-2 position of the glycerol backbone. PA is then transferred to the inner mitochondrial membrane to continue cardiolipin synthesis. Fourth, magnesium-dependent phosphatidate cytidylyltransferase catalyzes the conversion of PA into CDP-diacylglycerol. Fifth, CDP-diacylglycerol--glycerol-3-phosphate 3-phosphatidyltransferase synthesizes phosphatidylglycerophosphate (PGP). Sixth, phosphatidylglycerophosphatase and protein-tyrosine phosphatase dephosphorylates PGP to form phosphatidylglycerol (PG). Last, cardiolipin synthase catalyzes the synthesis of cardiolipin by transferring a phosphatidyl group from a second CDP-diacylglycerol to PG. It requires a divalent metal cation cofactor. Newly synthesized cardiolipins undergo remodeling, a process carried out by the enzyme tafazzin. A mutated tafazzin gene disrupts this post-synthetic remodeling and causes Barth syndrome (BTHS), an X-linked human disease (PMID: 16973164). BTHS patients seem to lack acyl specificity and consequently, many potential cardiolipin species can exist (PMID: 16226238).

Reactions:
1. NADH + Dihydroxyacetone phosphate + Hydrogen Ion => NAD + Glycerol 3-phosphate; enzyme: Glycerol-3-phosphate dehydrogenase [NAD(+)], cytoplasmic (GPD1)
2. Isododecanoyl-CoA + Glycerol 3-phosphate => Coenzyme A + LPA(i-12:0/0:0); enzyme: Glycerol-3-phosphate acyltransferase 1, mitochondrial (GPAM)
3. LPA(i-12:0/0:0) + Isopentadecanoyl-CoA => Coenzyme A + PA(i-12:0/i-15:0); enzyme: 1-acyl-sn-glycerol-3-phosphate acyltransferase epsilon (AGPAT5)
4. Cytidine triphosphate + PA(i-12:0/i-15:0) => Pyrophosphate + CDP-DG(i-12:0/i-15:0); enzyme: Phosphatidate cytidylyltransferase 2 (CDS2); EC 2.7.7.41
5. Glycerol 3-phosphate + CDP-DG(i-12:0/i-15:0) => PGP(i-12:0/i-15:0) + Cytidine monophosphate; enzyme: CDP-diacylglycerol--glycerol-3-phosphate 3-phosphatidyltransferase, mitochondrial (PGS1); EC 2.7.8.5
6. PGP(i-12:0/i-15:0) + Water => PG(i-12:0/i-15:0) + Phosphate; enzyme: Phosphatidylglycerophosphatase and protein-tyrosine phosphatase 1 (PTPMT1)
7. PG(i-12:0/i-15:0) + CDP-DG(i-16:0/i-17:0) => Cytidine monophosphate + CL(i-12:0/i-15:0/i-16:0/i-17:0); enzyme: Cardiolipin synthase (CRLS1)

Linked pathways:
Glycolysis via Dihydroxyacetone phosphate

Proteins:
Phosphatidate cytidylyltransferase 2 (CDS2, O95674); Cardiolipin synthase (CRLS1, Q9UJA2); CDP-diacylglycerol--glycerol-3-phosphate 3-phosphatidyltransferase, mitochondrial (PGS1, Q32NB8); Glycerol-3-phosphate acyltransferase 1, mitochondrial (GPAM, Q9HCL2); Glycerol-3-phosphate dehydrogenase [NAD(+)], cytoplasmic (GPD1, P21695); Phosphatidylglycerophosphatase and protein-tyrosine phosphatase 1 (PTPMT1, Q8WUK0); 1-acyl-sn-glycerol-3-phosphate acyltransferase epsilon (AGPAT5, Q9NUQ2)

Metabolites:
CDP-DG(i-12:0/i-15:0); CDP-DG(i-16:0/i-17:0); CL(i-12:0/i-15:0/i-16:0/i-17:0); Coenzyme A; Cytidine monophosphate; Cytidine triphosphate; Dihydroxyacetone phosphate; Glycerol 3-phosphate; Hydrogen Ion; Isododecanoyl-CoA; Isopentadecanoyl-CoA; LPA(i-12:0/0:0); NAD; NADH; PA(i-12:0/i-15:0); PG(i-12:0/i-15:0); PGP(i-12:0/i-15:0); Phosphate; Pyrophosphate; Water

References:
PMID 16678169, PMID 21173190, PMID 22409430, PMID 18238778, PMID 16460752, PMID 24549054, PMID 7772607, PMID 14702039, PMID 17974005